One subsystem of test (mcpalumbo/fasttarget), a genome-scale metabolic model of an organism or community that the file does not name: 4 reactions and 1 gene.
The model file names no subsystems; reactions are grouped by the subsystem or pathway that their identifiers have in BiGG, VMH, KEGG or MetaCyc, so a group may be only a fragment of its pathway.

- 2'-deoxyadenosine + H2O + H+ -> 2'-deoxyinosine + ammonium in the CCO-CYTOSOL. Deoxyadenosine aminohydrolase (EC 3.5.4.4), no gene assigned. Rhea 28190; KEGG R02556.
- 2'-deoxyinosine + phosphate <-> hypoxanthine + 2-deoxy-alpha-D-ribose 1-phosphate in the CCO-CYTOSOL. Deoxyinosine:orthophosphate ribosyltransferase (EC 2.4.2.1), encoded by deoD. Rhea 27753; KEGG R02748.
- 2'-deoxyadenosine + phosphate <-> adenine + 2-deoxy-alpha-D-ribose 1-phosphate in the CCO-CYTOSOL. Deoxyadenosine:orthophosphate ribosyltransferase (EC 2.4.2.1), encoded by deoD. Rhea 27745; KEGG R02557.
- 2'-deoxyguanosine + phosphate <-> guanine + 2-deoxy-alpha-D-ribose 1-phosphate in the CCO-CYTOSOL. Deoxyguanosine:orthophosphate ribosyltransferase (EC 2.4.2.1), encoded by deoD. Rhea 27741; KEGG R01969.

Subsystem: purine deoxyribonucleosides degradation I